One subsystem of KBase model GCF_000208385.1, a genome-scale metabolic model of Parasphaerochaeta coccoides DSM 17374: 8 reactions and 6 genes.
The model file names no subsystems; reactions are grouped by the subsystem or pathway that their identifiers have in BiGG, VMH, KEGG or MetaCyc, so a group may be only a fragment of its pathway.

reaction | equation | compartment | EC | gene rule | PMID
acetyl-CoA:3-methyl-2-oxobutanoate C-acetyltransferase (thioester-hydrolysing, carboxymethyl-forming) | H2O + Acetyl-CoA + 3-Methyl-2-oxobutanoate -> CoA + H+ + 2-Isopropylmalate | cytosol | 2.3.3.13, 4.1.3.12 | SPICO_RS01600 | -
2-Isopropylmalate hydro-lyase | 2-Isopropylmalate <-> H2O + 2-Isopropylmaleate | cytosol | 4.2.1.33 | SPICO_RS01615 or SPICO_RS01610 or (SPICO_RS01610 and SPICO_RS01615) | -
3-Isopropylmalate hydro-lyase | 3-Isopropylmalate <-> H2O + 2-Isopropylmaleate | cytosol | 4.2.1.33 | SPICO_RS01615 or SPICO_RS01610 or (SPICO_RS01615 and SPICO_RS01610) | -
(S)-2-Aceto-2-hydroxybutanoate:NADP+ oxidoreductase (isomerizing) | 2-Aceto-2-hydroxybutanoate <-> (R)-3-Hydroxy-3-methyl-2-oxopentanoate | cytosol | 1.1.1.86, 5.4.99.3 | SPICO_RS01595 | -
(R)-2,3-Dihydroxy-3-methylpentanoate:NADP+ oxidoreductase (isomerizing) | NADP + 2,3-Dihydroxy-3-methylvalerate <-> NADPH + H+ + (R)-3-Hydroxy-3-methyl-2-oxopentanoate | cytosol | 1.1.1.86 | SPICO_RS01595 | -
3-Isopropylmalate:NAD+ oxidoreductase | NAD + 3-Isopropylmalate <-> NADH + H+ + 2-isopropyl-3-oxosuccinate | cytosol | 1.1.1.85 | SPICO_RS01620 | -
(R)-2,3-Dihydroxy-3-methylpentanoate hydro-lyase | 2,3-Dihydroxy-3-methylvalerate -> H2O + 3MOP | cytosol | 4.2.1.9 | SPICO_RS01625 | -
(R)-2,3-Dihydroxy-3-methylbutanoate:NADP+ oxidoreductase (isomerizing) | NADP + 2,3-Dihydroxy-isovalerate <-> NADPH + H+ + 2-Oxo-3-hydroxyisovalerate | cytosol | 1.1.1.86 | SPICO_RS01595 | -

Genes: SPICO_RS01600, SPICO_RS01595, SPICO_RS01615, SPICO_RS01610, SPICO_RS01620, SPICO_RS01625

Subsystem: Valine, leucine and isoleucine biosynthesis